One subsystem of Lactobacillus gastricus DSM 16045 (Tjmoutinho/Lactobacillus), a genome-scale metabolic model of Limosilactobacillus gastricus DSM 16045: 4 reactions and 6 genes.
The model file names no subsystems; reactions are grouped by the subsystem or pathway that their identifiers have in BiGG, VMH, KEGG or MetaCyc, so a group may be only a fragment of its pathway.

1. (R)-Glycerate:NAD+ oxidoreductase, EC 1.1.1.60
   NAD + Glycerate <-> NADH + H+ + Tartronate semialdehyde  (cytosol)
   Genes: 1423749_._3_._peg_._1478 or 1423749_._3_._peg_._1478

2. (R)-Glycerate:NADP+ oxidoreductase, EC 1.1.1.60
   NADP + Glycerate <-> NADPH + H+ + Tartronate semialdehyde  (cytosol)
   Genes: 1423749_._3_._peg_._1478 or 1423749_._3_._peg_._1478

3. glycine synthase, EC 1.4.4.2, 1.8.1.4, 2.1.2.10
   NAD + Glycine + Tetrahydrofolate <-> NADH + CO2 + NH3 + 5-10-Methylenetetrahydrofolate  (cytosol)
   Genes: 1423749_._3_._peg_._350

4. hydroxypyruvate carboxy-lyase (glycolaldehyde-forming), EC 4.1.1.40
   H+ + Hydroxypyruvate <-> CO2 + Glycolaldehyde  (cytosol)
   Genes: 1423749_._3_._peg_._1502 or 1423749_._3_._peg_._1503 or 1423749_._3_._peg_._1504 or 1423749_._3_._peg_._340

Genes: 1423749_._3_._peg_._1478, 1423749_._3_._peg_._350, 1423749_._3_._peg_._1502, 1423749_._3_._peg_._1503, 1423749_._3_._peg_._1504, 1423749_._3_._peg_._340

Subsystem: Glyoxylate and dicarboxylate metabolism